AGORA2 Lactobacillus gasseri SV 16A US: Arginine and proline metabolism
Organism: Lactobacillus gasseri SV 16A US
6 reactions and 4 genes.
Reactions are grouped by the subsystem they have in other AGORA2 strains.

- 5-Deoxyadenosine + H2O -> 5-deoxyribose + Adenine in the cytoplasm. 5-deoxyadenosine nuclosidase, no gene assigned.
- S-Adenosyl-L-methionine + H+ -> S-Adenosylmethioninamine + CO2 in the cytoplasm. Adenosylmethionine Decarboxylase (EC 4.1.1.50), no gene assigned.
- 2-Oxoglutarate + erythro-4-hydroxy-L-glutamate(1-) -> 4-hydroxy-2-oxoglutarate(2-) + L-glutamate in the cytoplasm. L-Erythro-4-Hydroxyglutamate:2-Oxoglutarate Aminotransferase (EC 2.6.1.1), encoded by HMPREF5175_RS03520.
- gamma-glutamyl-gamma-butyraldehyde + H2O + NADP+ <-> gamma-glutamyl-gamma aminobutyric acid + 2 H+ + NADPH in the cytoplasm. gamma-glutamyl-gamma aminobutyric acid dehydrogenase (EC 1.2.1.-), encoded by HMPREF5175_RS02605 or WP_003647227.1.
- gamma-glutamyl-gamma-butyraldehyde + H2O + NAD+ <-> gamma-glutamyl-gamma aminobutyric acid + 2 H+ + NADH in the cytoplasm. Gamma-glutamyl-gamma aminobutyric acid dehydrogenase, NAD (EC 1.2.1.-), encoded by WP_003647227.1 or HMPREF5175_RS02605.
- 5-Methylthioadenosine + H2O -> 5-Methylthio-D-ribose + Adenine in the cytoplasm. methylthioadenosine nucleosidase (EC 3.2.2.16), encoded by HMPREF5175_RS03170 and HMPREF5175_RS03170.